One subsystem of th2_transposed_filled_constrained (YahyaFarooqi/AntiGEM), a genome-scale metabolic model of Bacillus subtilis subsp. subtilis str. 168: 16 reactions and 15 genes.
The model file names no subsystems; reactions are grouped by the subsystem or pathway that their identifiers have in BiGG, VMH, KEGG or MetaCyc, so a group may be only a fragment of its pathway.

reaction | equation | compartment | EC | gene rule | PMID
Aspartate carbamoyltransferase | L-Aspartate + Carbamoyl phosphate → N-Carbamoyl-L-aspartate + H+ + Phosphate | cytosol | 2.1.3.2 | pyrB | -
Dihydroorotase | (S)-Dihydroorotate + H2O ⇌ N-Carbamoyl-L-aspartate + H+ | cytosol | 3.5.2.3 | pyrC | -
Dihydoorotic acid dehydrogenase  irreversible | (S)-Dihydroorotate + O2 ⇌ Hydrogen peroxide + Orotate | cytosol | 1.3.99.11 | pyrK and pyrD | -
Orotate phosphoribosyltransferase | Orotidine 5'-phosphate + Diphosphate ⇌ Orotate + 5-Phospho-alpha-D-ribose 1-diphosphate | cytosol | 2.4.2.10 | pyrE | -
Glutamine phosphoribosyldiphosphate amidotransferase | L-Glutamine + H2O + 5-Phospho-alpha-D-ribose 1-diphosphate → L-Glutamate + Diphosphate + 5-Phospho-beta-D-ribosylamine | cytosol | 2.4.2.14 | purF | -
Phosphoribosylglycinamide synthase | ATP + Glycine + 5-Phospho-beta-D-ribosylamine → ADP + N1-(5-Phospho-D-ribosyl)glycinamide + H+ + Phosphate | cytosol | 6.3.4.13 | purD | -
Phosphoribosylglycinamide formyltransferase | 10-Formyltetrahydrofolate + N1-(5-Phospho-D-ribosyl)glycinamide → N2-Formyl-N1-(5-phospho-D-ribosyl)glycinamide + H+ + 5,6,7,8-Tetrahydrofolate | cytosol | 2.1.2.2 | purN | -
Phosphoribosylaminoimidazolecarboxamide formyltransferase | 10-Formyltetrahydrofolate + 5-Amino-1-(5-Phospho-D-ribosyl)imidazole-4-carboxamide ⇌ 5-Formamido-1-(5-phospho-D-ribosyl)imidazole-4-carboxamide + 5,6,7,8-Tetrahydrofolate | cytosol | 2.1.2.3 | purH | -
IMP cyclohydrolase | 5-Formamido-1-(5-phospho-D-ribosyl)imidazole-4-carboxamide → H2O + IMP | cytosol | 2.1.2.3, 3.5.4.10 | purH | -
Adenylosuccinate synthase | L-Aspartate + GTP + IMP → N6-(1,2-Dicarboxyethyl)-AMP + GDP + 2 H+ + Phosphate | cytosol | 6.3.4.4 | purA | -
Adenylsuccinate lyase | N6-(1,2-Dicarboxyethyl)-AMP ⇌ AMP + Fumarate | cytosol | 4.3.2.2 | purB | -
Adenylosuccinate lyase | (S)-2-[5-Amino-1-(5-phospho-D-ribosyl)imidazole-4-carboxamido]succinate ⇌ 5-Amino-1-(5-Phospho-D-ribosyl)imidazole-4-carboxamide + Fumarate | cytosol | 4.3.2.2 | purB | -
IMP dehydrogenase | H2O + IMP + Nicotinamide adenine dinucleotide → H+ + Nicotinamide adenine dinucleotide - reduced + Xanthosine 5'-phosphate | cytosol | 1.1.1.205 | guaB | -
GMP synthase | ATP + L-Glutamine + H2O + Xanthosine 5'-phosphate → AMP + L-Glutamate + GMP + 2 H+ + Diphosphate | cytosol | 6.3.5.2 | guaA | -
Phosphoribosylaminoimidazolesuccinocarboxamide synthase | 5-amino-1-(5-phospho-D-ribosyl)imidazole-4-carboxylate + L-Aspartate + ATP ⇌ (S)-2-[5-Amino-1-(5-phospho-D-ribosyl)imidazole-4-carboxamido]succinate + ADP + H+ + Phosphate | cytosol | 6.3.2.6 | purC | -
Orotidine-5'-phosphate decarboxylase | H+ + Orotidine 5'-phosphate → CO2 + UMP | cytosol | 4.1.1.23 | pyrF | -

Subsystem: Purine and Pyrimidine Biosynthesis